Organism: Bacteroides salyersiae WAL 10018 = DSM 18765 = JCM 12988
Category: Metabolite Pathway / Metabolic
Propagated by homology from SMP0001906

Description
The pathway can start in various spots. First step in this case starts with NADH interacting with a menaquinone oxidoreductase resulting in the release of a NADH and a hydrogen Ion, at the same time in the inner membrane a menaquinone interacts with 2 electrons and 2 hydrogen ions thus releasing a menaquinol. This allows for 4 hydrogen ions to be transferred from the cytosol to the periplasmic space. The menaquinol then interacts with a dimethyl sulfoxide reductase resulting in the release of 2 hydrogen ion and 2 electrons. At the same time dimethyl sulfoxide and 2 hydrogen ions interact with the enzyme resulting in the release of a dimethyl sulfide and a water molecule, this reaction happening in the periplasmic space. The second set of reactions starts with a hydrogen interacting with a menaquinone oxidoreductase resulting in the release of two electrons being released into the inner membrane which then react with with 2 hydrogen ion and a menaquinone to produce a menaquinol. This menaquinol then reacts with a trimethylamine N-oxide reductase following the same steps as mentioned before. The third set of reactions starts with with formate interacting with a formate dehydrogenase-O resulting in a release of carbon dioxide and a hydrogen ion, this releases 2 electrons that interact with a menaquinone and two hydrogen ions. This releases a menaquinol which then reacts with a trimethylamine N-oxide reductase following the same steps as mentioned before

Pathway: Dimethyl Sulfoxide Electron Transfer (SMP0463190)